Phospholipid Biosynthesis CL(16:0/16:0/19:0cycw7/16:1(9Z)) (SMP0121615, PW122923)

Organism: Pseudomonas aeruginosa
Category: Metabolite Pathway / Metabolic
Propagated by homology from SMP0001304

Description:
Phospholipids are membrane components in P. aeruginosa. All phospholipids contain sn-glycerol-3-phosphate esterified with fatty acids at the sn-1 and sn-2 positions. The reaction starts from a glycerone phosphate (dihydroxyacetone phosphate) produced in glycolysis. The glycerone phosphate is transformed into an sn-glycerol 3-phosphate (glycerol 3 phosphate) by NADPH-driven glycerol-3-phosphate dehydrogenase. sn-Glycerol 3-phosphate is transformed to a 1-acyl-sn-glycerol 3-phosphate (lysophosphatidic acid). This can be achieved by an sn-glycerol-3-phosphate acyltransferase that interacts either with a long-chain acyl-CoA or with an acyl-[acp]. The 1-acyl-sn-glycerol 3-phosphate is transformed into a 1,2-diacyl-sn-glycerol 3-phosphate (phosphatidic acid) through a 1-acylglycerol-3-phosphate O-acyltransferase. This compound is then converted into a CPD-diacylglycerol through a CTP phosphatidate cytididyltransferase. CPD-diacylglycerol can be transformed either into an L-1-phosphatidylserine or an L-1-phosphatidylglycerol-phosphate through a phosphatidylserine synthase or a phosphatidylglycerophosphate synthase, respectively. The L-1-phosphatidylserine transforms into L-1-phosphatidylethanolamine through a phosphatidylserine decarboxylase. On the other hand, L-1-phosphatidylglycerol-phosphate gets transformed into an L-1-phosphatidyl-glycerol through a phosphatidylglycerophosphatase. These 2 products combine to produce a cardiolipin and an ethanolamine. The L-1 phosphatidyl-glycerol can also interact with cardiolipin synthase resulting in a glycerol and a cardiolipin.

Proteins:
Cardiolipin synthase A (clsA, B7V5T6); acyl-[acp]; Phosphatidylserine decarboxylase proenzyme (psd, A6VD70); Glycerol-3-phosphate acyltransferase (plsB, B7V2U0)

Metabolites:
CDP-DG(16:0/16:0); CDP-DG(19:0cycw7/16:1(9Z)); CL(16:0/16:0/19:0cycw7/16:1(9Z)); Carbon dioxide; Coenzyme A; Cytidine monophosphate; Cytidine triphosphate; Dihydroxyacetone phosphate; Ethanolamine; Glycerol; Glycerol 3-phosphate; Hydrogen Ion; L-Serine; LPA(16:0/0:0); NADP; NADPH; PA(16:0/16:0); PE(16:0/16:0); PG(16:0/16:0); PG(19:0cycw7/16:1(9Z)); PGP(19:0cycw7/16:1(9Z)); PS(16:0/16:0); Palmityl-CoA; Phosphate; Pyrophosphate; Water; a holo-[acyl-carrier protein]

Reactions:
1. Dihydroxyacetone phosphate + Hydrogen Ion + NADPH => NADP + Glycerol 3-phosphate; catalyst: glycerol-3-phosphate dehydrogenase (aerobic); EC 1.1.1.94
2. CDP-DG(19:0cycw7/16:1(9Z)) + Glycerol 3-phosphate => Cytidine monophosphate + Hydrogen Ion + PGP(19:0cycw7/16:1(9Z)); EC 2.7.8.5
3. Water + PGP(19:0cycw7/16:1(9Z)) => PG(19:0cycw7/16:1(9Z)) + Phosphate; catalyst: phosphatidylglycerophosphatase
4. PG(16:0/16:0) + PG(19:0cycw7/16:1(9Z)) => Glycerol + CL(16:0/16:0/19:0cycw7/16:1(9Z)); catalyst: cardiolipin synthase (clsA); EC 2.7.8.-
5. acyl-[acp] + Glycerol 3-phosphate => a holo-[acyl-carrier protein] + LPA(16:0/0:0); catalyst: Glycerol-3-phosphate acyltransferase (plsB); EC 2.3.1.15
6. LPA(16:0/0:0) + acyl-[acp] => a holo-[acyl-carrier protein] + PA(16:0/16:0); EC 2.3.1.51
7. Cytidine triphosphate + Hydrogen Ion + PA(16:0/16:0) => Pyrophosphate + CDP-DG(16:0/16:0)
8. L-Serine + CDP-DG(16:0/16:0) => Cytidine monophosphate + Hydrogen Ion + PS(16:0/16:0)
9. Hydrogen Ion + PS(16:0/16:0) => PE(16:0/16:0) + Carbon dioxide; catalyst: Phosphatidylserine decarboxylase proenzyme (psd)
10. PE(16:0/16:0) + PG(19:0cycw7/16:1(9Z)) => Ethanolamine + CL(16:0/16:0/19:0cycw7/16:1(9Z))
11. Palmityl-CoA + LPA(16:0/0:0) => Coenzyme A + PA(16:0/16:0)
12. Palmityl-CoA + Glycerol 3-phosphate => Coenzyme A + LPA(16:0/0:0); catalyst: Glycerol-3-phosphate acyltransferase (plsB)

Linked pathways:
Glycolysis and Pyruvate Dehydrogenase (SMP0000807) via Dihydroxyacetone phosphate

References:
PMID 17038190, PMID 28767643, PMID 8654980, PMID 10984043, PMID 19047519